One subsystem of 176279.9 (emmamglass/PATHGENN), a genome-scale metabolic model of Staphylococcus epidermidis RP62A: 34 reactions and 42 genes.
The model file names no subsystems; reactions are grouped by the subsystem or pathway that their identifiers have in BiGG, VMH, KEGG or MetaCyc, so a group may be only a fragment of its pathway.
Gene identifiers with a prefix, such as ntr:B0W44_16665, appear to be sequence matches in KEGG and can belong to other species.

1. N-acetyl-L-citrulline amidohydrolase, EC 3.5.1.16
   N-Acetyl-L-citrulline + H2O <-> Acetate + Citrulline  (cytosol)
   Genes: ntr:B0W44_16665

2. 2-N-acetyl-L-ornithine amidohydrolase, EC 3.5.1.14, 3.5.1.16
   N-Acetylornithine + H2O <-> Ornithine + Acetate  (cytosol)
   Genes: ntr:B0W44_16665

3. Carbamoyl-phosphate:L-ornithine carbamoyltransferase, EC 2.1.3.3
   Ornithine + Carbamoylphosphate -> Phosphate + H+ + Citrulline  (cytosol)
   Genes: ser:SERP2249 or ser:SERP2351

4. N-(omega)-Hydroxyarginine,NADPH:oxygen oxidoreductase(nitric-oxide-forming), EC 1.14.13.165, 1.14.13.39
   2 N-(omega)-Hydroxyarginine + NADPH + 2 O2 <-> 2 H2O + NADP + H+ + 2 Citrulline + 2 NO  (cytosol)
   Genes: toq:HCG51_05865

5. 2-N-acetyl-L-ornithine:L-glutamate N-acetyltransferase, EC 2.3.1.35
   L-Glutamate + N-Acetylornithine <-> N-Acetyl-L-glutamate + Ornithine  (cytosol)
   Genes: ser:SERP1091

6. L-Ornithine Ammonia-Lyase (Cyclizing; L-Proline-Forming), EC 4.3.1.12
   Ornithine -> L-Proline + NH3  (cytosol)
   Genes: car:cauri_1343 or ser:SERP0192

7. Proline Racemase, EC 5.1.1.4
   L-Proline -> D-Proline  (cytosol)
   Genes: hdi:HDIA_0807

8. 1-pyrroline-5-carboxylate reductase, EC 1.5.1.2
   NADP + L-Proline <-> NADPH + 2 H+ + 1-Pyrroline-5-carboxylate  (cytosol)
   Genes: fpla:A4U99_07255 or ser:SERP1065

9. 1-pyrroline-5-carboxylate reductase, EC 1.5.1.2
   NAD + L-Proline <-> NADH + 2 H+ + 1-Pyrroline-5-carboxylate  (cytosol)
   Genes: fpla:A4U99_07255 or ser:SERP1065

10. L-Ornithine:2-oxo-acid aminotransferase, EC 2.6.1.13
   2-Oxoglutarate + Ornithine <-> L-Glutamate + L-Glutamate5-semialdehyde  (cytosol)
   Genes: ser:SERP0545

11. Amino-Acid N-Acetyltransferase, EC 2.3.1.1
   Acetyl-CoA + L-Glutamate -> CoA + H+ + N-Acetyl-L-glutamate  (cytosol)
   Genes: ser:SERP1091 or acp:A2cp1_1084 or ade:Adeh_1022

12. ACETYLGLUTKIN-RXN, EC 2.7.2.8
   ATP + N-Acetyl-L-glutamate <-> ADP + n-acetylglutamyl-phosphate  (cytosol)
   Genes: ser:SERP1090

13. N-Acetyl-G-Glutamyl-Phosphate Reductase, Irreversible, Mitochondrial, EC 1.2.1.38
   n-acetylglutamyl-phosphate + NADPH + H+ <-> 2-Acetamido-5-oxopentanoate + NADP + Phosphate  (cytosol)
   Genes: ser:SERP1092

14. 2-N-acetyl-L-ornithine:2-oxoglutarate 5-aminotransferase, EC 2.6.1.11
   2-Oxoglutarate + N-Acetylornithine <-> L-Glutamate + 2-Acetamido-5-oxopentanoate  (cytosol)
   Genes: ser:SERP1089

15. L-erythro-4-Hydroxyglutamate:2-oxoglutarate aminotransferase, EC 2.6.1.1, 2.6.1.23
   (2S,4R)-2-amino-4-hydroxypentanedioate + 2-Oxoglutarate <-> (2R)-2-hydroxy-4-oxopentanedioate + L-Glutamate  (cytosol)
   Genes: got:AXE85_04365

16. L-Glutamate 5-semialdehyde:NAD+ oxidoreductase, EC 1.2.1.88, 1.5.1.12
   L-Glutamate5-semialdehyde + H2O + NAD <-> NADH + L-Glutamate + 2 H+  (cytosol)
   Genes: ser:SERP2128 or let:O77CONTIG1_03057

17. ARGDC, EC 4.1.1.19
   L-Arginine + H+ <-> Agmatine + CO2  (cytosol)
   Genes: spor:SporoP33_09465

18. Atp:L-Arginine Nomega-Phosphotransferase, EC 2.7.3.3
   ATP + L-Arginine <-> Phosphoarginine + ADP + H+  (cytosol)
   Genes: alp:LPB137_00180

19. Creatinine amidohydrolase, EC 3.5.2.10
   Creatinine + H2O <-> Creatine  (cytosol)
   Genes: crs:FQB35_12790

20. Acetyl-Coa:Putrescine N-Acetyltransferase, EC 2.3.1.57
   Putrescine + Acetyl-CoA -> N-Acetylputrescine + CoA + H+  (cytosol)
   Genes: psn:Pedsa_0823 or bcer:BCK_09865 or eth:CK496_02725 or ser:SERP2470 or wko:WKK_01060 or sepp:SEB_02298

21. D-Aspartate:2-oxoglutarate aminotransferase, EC 2.6.1.21
   D-Aspartate + 4-Hydroxy-2-oxoglutarate <-> 4-Hydroxy-L-glutamate + Oxaloacetate  (cytosol)
   Genes: ser:SERP1309

22. L-erythro-4-Hydroxyglutamate:NAD+ oxidoreductase, EC 1.5.1.12, 1.5.99.8
   NADH + 2 H+ + 4-Hydroxy-L-glutamate <-> L-4-Hydroxyglutamatesemialdehyde + H2O + NAD  (cytosol)
   Genes: ser:SERP2128 or let:O77CONTIG1_03057

23. N4-Acetylaminobutanal:NAD+ oxidoreductase, EC 1.2.1.3
   N4-Acetylaminobutanal + H2O + NAD <-> 4-Acetamidobutanoate + NADH + 2 H+  (cytosol)
   Genes: sld:T261_0279 or ser:SERP1456 or ser:SERP1729 or ser:SERP2084

24. 4-Aminobutyraldehyde:NAD+ oxidoreductase, EC 1.2.1.3
   4-Aminobutanal + H2O + NADP <-> GABA + NADPH + 2 H+  (cytosol)
   Genes: sld:T261_0279 or ser:SERP1456 or ser:SERP1729 or ser:SERP2084

25. 1-pyrroline dehydrogenase, EC 1.2.1.-, 1.2.1.19, 1.2.1.3
   H2O + NAD + 4-Aminobutanal <-> NADH + 2 H+ + GABA  (cytosol)
   Genes: sld:T261_0279 or ser:SERP1456 or ser:SERP1729 or ser:SERP2084

26. 4-Guanidinobutanamide amidohydrolase, EC 3.5.1.4
   4-Guanidinobutanamide + H2O -> 4-Guanidinobutanoate + NH3  (cytosol)
   Genes: lagg:B0E33_10030 or vei:Veis_0353

27. Creatinine iminohydrolase, EC 3.5.4.1, 3.5.4.21
   H2O + H+ + Creatinine <-> N-Methylhydantoin + NH3  (cytosol)
   Genes: sfa:Sfla_2548

28. Urea-1-carboxylate amidohydrolase, EC 3.5.1.54
   Allophanate + H2O + 3 H+ -> 2 CO2 + 2 NH3  (cytosol)
   Genes: rru:Rru_A1505 or rsp:RSP_3449 or ndp:E2C04_14660 or acb:A1S_1269

29. HPROa, EC 1.5.1.2
   trans-4-Hydroxy-L-proline + NAD <-> 3-Hydroxy-L-1-pyrroline-5-carboxylate + NADH + 2 H+  (cytosol)
   Genes: fpla:A4U99_07255 or ser:SERP1065

30. L-hydroxyproline dehydrogenase (NADP), EC 1.5.1.2
   NADP + trans-4-Hydroxy-L-proline <-> NADPH + 2 H+ + 3-Hydroxy-L-1-pyrroline-5-carboxylate  (cytosol)
   Genes: fpla:A4U99_07255 or ser:SERP1065

31. rxn05124, EC 1.4.3.-, 1.4.3.M3
   gamma-L-Glutamylputrescine + H2O + O2 -> gamma-glutamyl-gamma-butyraldehyde + NH3 + H2O2  (cytosol)
   Genes: bac:BamMC406_5161

32. ARGININE-DEIMINASE-RXN, EC 3.5.3.6
   H2O + L-Arginine -> NH3 + Citrulline  (cytosol)
   Genes: ser:SERP2250

33. L-Arginine,NADPH:oxygen oxidoreductase (nitric-oxide-forming), EC 1.14.13.39
   3 NADPH + 4 O2 + 2 L-Arginine + H+ -> 2 NO + 4 H2O + 3 NADP + 2 Citrulline  (cytosol)
   Genes: toq:HCG51_05865

34. L-Arginine,Nadph:Oxygen Oxidoreductase (N-(Omega)-Hydroxyarginine-Forming), EC 1.14.13.39
   NADPH + O2 + L-Arginine + H+ -> H2O + NADP + N-(omega)-Hydroxyarginine  (cytosol)
   Genes: toq:HCG51_05865

Genes: ntr:B0W44_16665, spor:SporoP33_09465, ser:SERP2249, ser:SERP2351, alp:LPB137_00180, crs:FQB35_12790, psn:Pedsa_0823, bcer:BCK_09865, eth:CK496_02725, ser:SERP2470, wko:WKK_01060, sepp:SEB_02298, ser:SERP1309, sld:T261_0279, ser:SERP1456, ser:SERP1729, ser:SERP2084, ser:SERP1091, acp:A2cp1_1084, ade:Adeh_1022, lagg:B0E33_10030, vei:Veis_0353, got:AXE85_04365, hdi:HDIA_0807, ser:SERP2128, let:O77CONTIG1_03057, sfa:Sfla_2548, rru:Rru_A1505, rsp:RSP_3449, ndp:E2C04_14660, acb:A1S_1269, fpla:A4U99_07255, ser:SERP1065, car:cauri_1343, ser:SERP0192, bac:BamMC406_5161, ser:SERP0545, ser:SERP1092, ser:SERP2250, ser:SERP1090, ser:SERP1089, toq:HCG51_05865

Subsystem: Arginine and proline metabolism